One subsystem of AGORA 1.03 Actinomyces graevenitzii C83, a genome-scale metabolic model of Actinomyces graevenitzii C83: 12 reactions and 4 genes.

1. Cobinamide adenyltransferase, EC 2.5.1.17
   ATP + Cobinamide + H+ ⇌ Adenosyl cobinamide + triphosphate(5-)  (cytosol)
   Genes: unknown gene

2. Adenosyl cobinamide kinase, EC 2.7.1.156
   Adenosyl cobinamide + ATP → Adenosyl cobinamide phosphate + ADP + H+  (cytosol)
   Genes: g.26676.CDS.641 or g.26676.CDS.1364

3. Adenosyl cobinamide phosphate guanyltransferase, EC 2.7.7.62
   Adenosyl cobinamide phosphate + GTP + H+ → Adenosine-GDP-cobinamide + Diphosphate  (cytosol)
   Genes: unknown gene

4. Adenosylcobalamin 5-phosphate synthase, EC 2.7.8.26
   Adenosine-GDP-cobinamide + N1-(alpha-D-ribosyl)-5,6-dimethylbenzimidazole → Adenosylcobalamin + GMP + H+  (cytosol)
   Genes: unknown gene

5. Adenosyl cobinamide kinase (GTP)
   Adenosyl cobinamide + GTP → Adenosyl cobinamide phosphate + GDP + H+  (cytosol)
   Genes: g.26676.CDS.1364 or g.26676.CDS.641

6. precorrin-8X methylmutase, EC 5.4.99.60
   cobalt-precorrin 8 ⇌ Cobyrinate  (cytosol)
   Genes: g.26676.CDS.1724

7. precorrin-8X methylmutase, EC 5.4.99.61
   H+ + Precorrin 8 → Hydrogenobyrinate  (cytosol)
   Genes: g.26676.CDS.1724

8. alpha-ribazole 5-phosphate phosphatase, EC 3.1.3.73
   N1-(5-Phospho-alpha-D-ribosyl)-5,6-dimethylbenzimidazole + H2O → phosphate + N1-(alpha-D-ribosyl)-5,6-dimethylbenzimidazole  (cytosol)
   Genes: unknown gene

9. S adenosyl L methionine uroporphyrinogen III C methyltransferase
   S-Adenosyl-L-methionine + Uroporphyrinogen III ⇌ S-Adenosyl-L-homocysteine + H+ + Precorrin 1  (cytosol)
   Genes: g.26676.CDS.1629

10. S adenosyl L methionine precorrin 1 C methyltransferase
   S-Adenosyl-L-methionine + Precorrin 1 ⇌ S-Adenosyl-L-homocysteine + dihydrosirohydrochlorin  (cytosol)
   Genes: g.26676.CDS.1629

11. sirohydrochlorin dehydrogenase (NAD), EC 1.3.1.76
   dihydrosirohydrochlorin + NAD+ → H+ + NADH + sirohydrochlorin  (cytosol)
   Genes: unknown gene

12. sirohydrochlorin ferrochelatase, EC 4.99.1.4
   Fe2+ + sirohydrochlorin → 3 H+ + Siroheme  (cytosol)
   Genes: unknown gene

Genes: g.26676.CDS.641, g.26676.CDS.1364, g.26676.CDS.1724, g.26676.CDS.1629

Subsystem: Vitamin B12 metabolism